Glycolysis / Gluconeogenesis in Syntrophus aciditrophicus SB
Subsystem of EMBL GEMs Syntrophus aciditrophicus SB, a genome-scale metabolic model of Syntrophus aciditrophicus SB. It holds 19 reactions and 23 genes.
The model file names no subsystems; reactions are grouped by the subsystem or pathway that their identifiers have in BiGG, VMH, KEGG or MetaCyc, so a group may be only a fragment of its pathway.

1. Alcohol dehydrogenase (ethanol, NADP) (ALCD2y), EC 1.1.1.1, 1.1.1.184, 1.1.1.2
   Ethanol + Nicotinamide adenine dinucleotide phosphate ⇌ Acetaldehyde + H+ + Nicotinamide adenine dinucleotide phosphate - reduced  (cytosol)
   Genes: WP_011416178.1

2. Enolase (ENO), EC 4.2.1.11
   D-Glycerate 2-phosphate ⇌ H2O + Phosphoenolpyruvate  (cytosol)
   Genes: WP_011416581.1

3. Pyruvate kinase (PYK), EC 2.7.1.40
   ADP + H+ + Phosphoenolpyruvate → ATP + Pyruvate  (cytosol)
   Genes: WP_011416673.1 or WP_041584567.1

4. Phosphoenolpyruvate synthase (PPS), EC 2.7.9.2
   ATP + H2O + Pyruvate → AMP + 2 H+ + Phosphoenolpyruvate + Phosphate  (cytosol)
   Genes: WP_011416659.1 or WP_041585214.1

5. Glucose 6 phosphate isomerase (G6PI3), EC 5.3.1.9
   Beta D glucose 6 phosphate ⇌ D-Fructose 6-phosphate  (cytosol)
   Genes: WP_011416675.1

6. Phosphofructokinase (PFK), EC 2.7.1.11
   ATP + D-Fructose 6-phosphate → ADP + D-Fructose 1,6-bisphosphate + H+  (cytosol)
   Genes: WP_041585530.1

7. Fructose-bisphosphate aldolase (FBA), EC 4.1.2.13
   D-Fructose 1,6-bisphosphate ⇌ Dihydroxyacetone phosphate + Glyceraldehyde 3-phosphate  (cytosol)
   Genes: WP_011416671.1

8. Triose-phosphate isomerase (TPI), EC 5.3.1.1
   Dihydroxyacetone phosphate ⇌ Glyceraldehyde 3-phosphate  (cytosol)
   Genes: WP_011417858.1

9. Glyceraldehyde-3-phosphate dehydrogenase (GAPD), EC 1.2.1.59
   Glyceraldehyde 3-phosphate + Nicotinamide adenine dinucleotide + Phosphate ⇌ 3-Phospho-D-glyceroyl phosphate + H+ + Nicotinamide adenine dinucleotide - reduced  (cytosol)
   Genes: WP_011418594.1

10. Phosphoglycerate kinase (PGK), EC 2.7.2.3
   3-Phospho-D-glycerate + ATP ⇌ 3-Phospho-D-glyceroyl phosphate + ADP  (cytosol)
   Genes: WP_011417858.1

11. Fructose-bisphosphatase (FBP), EC 3.1.3.11
   D-Fructose 1,6-bisphosphate + H2O → D-Fructose 6-phosphate + Phosphate  (cytosol)
   Genes: WP_011417703.1

12. Glucose-6-phosphate isomerase (PGI), EC 5.3.1.9
   D-Glucose 6-phosphate ⇌ D-Fructose 6-phosphate  (cytosol)
   Genes: WP_011416675.1

13. Hexokinase (D-glucose:ATP) (HEX1), EC 2.7.1.2
   ATP + D-Glucose → ADP + D-Glucose 6-phosphate + H+  (cytosol)
   Genes: WP_041585333.1

14. Phosphoglycerate mutase (PGM), EC 5.4.2.12
   D-Glycerate 2-phosphate ⇌ 3-Phospho-D-glycerate  (cytosol)
   Genes: WP_011417518.1 or WP_011417871.1 or WP_011418537.1

15. 1,4-alpha-glucan branching enzyme (glycogen -> bglycogen) (GLBRAN2), EC 2.4.1.18
   Glycogen → Branching glycogen  (cytosol)

16. Glycogen phosphorylase (GLCP2), EC 2.4.1.1
   Branching glycogen + Phosphate → D-Glucose 1-phosphate  (cytosol)
   Genes: WP_011418966.1

17. Glucose-1-phosphate adenylyltransferase (GLGC), EC 2.7.7.27
   ATP + D-Glucose 1-phosphate + H+ → ADPglucose + Diphosphate  (cytosol)

18. Glycogen synthase (ADPGlc) (GLCS1), EC 2.4.1.21
   ADPglucose → ADP + Glycogen + H+  (cytosol)
   Genes: WP_011416757.1 or WP_011417223.1 or WP_011418715.1

19. Glycogen phosphorylase (GLCP)
   Glycogen + Phosphate → D-Glucose 1-phosphate  (cytosol)
   Genes: WP_011416755.1 or WP_011416927.1 or WP_011418612.1 or WP_011418966.1